A KEGG organism pathway
Organism: Acidovorax sp. DW039 (Prokaryotes > Bacteria > Betaproteobacteria > Acidovorax)
Genes are placed on KEGG's reference pathway by orthology. The organism may not use every step.

## Reactions
* 2,3-Dihydroxybenzoate => Enterochelin. 6 ATP + 3 2,3-Dihydroxybenzoate + 3 L-Serine <=> Enterochelin + 6 AMP + 6 Diphosphate (R07644, EC 6.3.2.14). Catalysed by 2,3-dihydroxybenzoate---[aryl-carrier protein] ligase: ACDW_43840; L-serine---[L-seryl-carrier protein] ligase: ACDW_02020.
* Isochorismate => Salicylate. Isochorismate <=> Salicylate + Pyruvate (R06602, EC 4.2.99.21). Catalysed by isochorismate pyruvate lyase: ACDW_38690.

The pathway described above: Biosynthesis of siderophore group nonribosomal peptides - Acidovorax sp. DW039
KEGG pathway aciq01053
Class: Metabolism > Metabolism of terpenoids and polyketides
